One subsystem of AGORA2 Escherichia coli 99 0672, a genome-scale metabolic model of Escherichia coli 99 0672, version 2.01: 12 reactions and 21 genes.

1. S-Alkyl-L-cysteine S-oxide alkyl-sulfenate-lyase
   S-Alkyl-L-cysteine S-oxide <-> 2-aminoacrylic acid + Alkyl sulfenate  (cytosol)
   Genes: BD83_RS07640 or WP_001302355.1

2. thiol-containing-reductant:hydroperoxide oxidoreductase
   2 Aryl thiol + Hydroperoxide <-> H2O + alcohol + Oxidized thiol-containing reductant (R-S-S-R)  (cytosol)
   Genes: WP_000152320.1 or WP_001068682.1

3. S-Methyl-3-phospho-1-thio-D-glycerate phosphohydrolase
   H2O + S-Methyl-3-phospho-1-thio-D-glycerate <-> H+ + S-Methyl-1-thio-D-glycerate + phosphate  (cytosol)
   Genes: WP_000032691.1 or BD83_RS05980

4. Sulfoacetaldehyde acetyltransferase, EC 2.3.3.15
   phosphate + Sulfoacetaldehyde -> Acetyl phosphate + H+ + Sulfite  (cytosol)
   Genes: WP_001285914.1 or BD83_RS23370

5. sulfite reductase (NADPH2), EC 1.8.1.2
   5 H+ + 3 NADPH + Sulfite -> 3 H2O + Hydrogen sulfide + 3 NADP+  (cytosol)
   Genes: 1005421.3.3492_14.peg or 1005421.3.3493_15.peg

6. Thiosulfate thiol sulfurtransferase
   2 Reduced glutathione + thiosulfate(2-) <-> Oxidized glutathione + Hydrogen sulfide + Sulfite  (cytosol)
   Genes: WP_000144581.1

7. Thiosulfate Sulfurtransferase, EC 2.8.1.1
   hydrogen cyanide + thiosulfate(2-) <-> H+ + Sulfite + thiocyanate  (cytosol)
   Genes: BD83_RS05775

8. Sulfate adenyltransferase, EC 2.7.7.4
   ATP + GTP + H2O + sulfate -> 5-adenylyl sulfate(2-) + GDP + phosphate + Diphosphate  (cytosol)
   Genes: BD83_RS08940 and (BD83_RS08935 or WP_000372111.1)

9. Taurine dioxygenase, EC 1.14.11.17
   2-Oxoglutarate + O2 + Taurine -> Aminoacetaldehyde + CO2 + H+ + Sulfite + Succinate  (cytosol)
   Genes: BD83_RS23195

10. FMN-dependent monooxygenase taurine
   Reduced FMN + O2 + Taurine -> Aminoacetaldehyde + FMN + H2O + H+ + Sulfite  (cytosol)
   Genes: BD83_RS20225 or WP_000055981.1

11. AMP,sulfite:thioredoxin-disulfide oxidoreductase(adenosine-5-phosphosulfate-forming), EC 1.8.4.10
   H2O + Phosphoadenosine phosphosulfate + Reduced thioredoxin -> AMP + 2 H+ + phosphate + Sulfite + Oxidized thioredoxin  (cytosol)
   Genes: BD83_RS08890 and unknown gene

12. Thioredoxin reductase (EC 1.8.1.9)
   H+ + NADPH + Oxidized thioredoxin <-> NADP+ + Reduced thioredoxin  (cytosol)
   Genes: BD83_RS20450 or WP_000537418.1

Genes: BD83_RS07640, WP_001302355.1, WP_000152320.1, WP_001068682.1, WP_000032691.1, BD83_RS05980, BD83_RS08890, WP_001285914.1, BD83_RS23370, BD83_RS08940, BD83_RS08935, WP_000372111.1, 1005421.3.3492_14.peg, 1005421.3.3493_15.peg, BD83_RS23195, BD83_RS20225, WP_000055981.1, BD83_RS05775, BD83_RS20450, WP_000537418.1, WP_000144581.1

Subsystem: Sulfur metabolism